One subsystem of AGORA2 Helicobacter pylori B8, a genome-scale metabolic model of Helicobacter pylori B8, version 2.01: 4 reactions and 2 genes.
Reactions are grouped by the subsystem they have in other AGORA2 strains.

reaction | equation | compartment | EC | gene rule | PMID
Coniferyl aldehyde:NADP oxidoreductase | Coniferaldehyde + Water + Nicotinamide adenine dinucleotide phosphate <-> Ferulate + 2 proton + Nicotinamide adenine dinucleotide phosphate - reduced | cytoplasm | - | HPB8_RS06280 or WP_000418396.1 | -
Coniferyl aldehyde:NAD oxidoreductase | Coniferaldehyde + Water + Nicotinamide adenine dinucleotide <-> Ferulate + 2 proton + Nicotinamide adenine dinucleotide - reduced | cytoplasm | - | HPB8_RS06280 or WP_000418396.1 | -
sinapoyl aldehyde:NADP oxidoreductase | Water + Nicotinamide adenine dinucleotide phosphate + Sinapaldehyde <-> 2 proton + Nicotinamide adenine dinucleotide phosphate - reduced + Sinapate | cytoplasm | - | HPB8_RS06280 or WP_000418396.1 | -
sinapoyl aldehyde:NAD oxidoreductase | Water + Nicotinamide adenine dinucleotide + Sinapaldehyde <-> 2 proton + Nicotinamide adenine dinucleotide - reduced + Sinapate | cytoplasm | - | WP_000418396.1 or HPB8_RS06280 | -

Subsystem: Phenylpropanoid biosynthesis